AGORA2 Oscillibacter nov ERR1022355: Valine, leucine, and isoleucine metabolism
Organism: Oscillibacter nov ERR1022355
20 reactions and 15 genes.
Reactions are grouped by the subsystem they have in other AGORA2 strains.

reaction | equation | compartment | EC | gene rule | PMID
23DHMPO: (R)-2,3-Dihydroxy-3-methylpentanoate:NADP+ oxidoreductase | (R)-2,3-Dihydroxy-3-methylpentanoate + NADP+ ⇌ (R)-3-Hydroxy-3-methyl-2-oxopentanoate + H+ + NADPH | cytoplasm | 1.1.1.86 | ERR1022355.contigs.RAST.CDS.1945 | -
2AHBUTI: (S)-2-Aceto-2-hydroxybutanoate isomerase | (S)-2-Aceto-2-hydroxybutanoate ⇌ (R)-3-Hydroxy-3-methyl-2-oxopentanoate | cytoplasm | 1.1.1.86, 5.4.99.3 | ERR1022355.contigs.RAST.CDS.1945 | -
ACOADH2: acyl-CoA dehydrogenase (Isobutiryl-CoA) | 2 isobutyryl-CoA(4-) + O2 → 2 2-Methylprop-2-enoyl-CoA + 2 H2O | cytoplasm | 1.3.8.1 | ERR1022355.contigs.RAST.CDS.538 or ERR1022355.contigs.RAST.CDS.3023 or ERR1022355.contigs.RAST.CDS.10 | -
DHAD1: dihydroxy-acid dehydratase (2,3-dihydroxy-3-methylbutanoate) | (R)-2,3-Dihydroxy-3-methylbutanoate → 3-methyl-2-oxobutanoate + H2O | cytoplasm | 4.2.1.9 | ERR1022355.contigs.RAST.CDS.1946 or ERR1022355.contigs.RAST.CDS.2474 | -
3MOBS: 3-methyl-2-oxobutanoate synthase | 3-Carboxy-3-hydroxy-4-methylpentanoate + CoA + H+ ⇌ 3-methyl-2-oxobutanoate + Acetyl-CoA + H2O | cytoplasm | 2.3.3.13, 4.1.3.12 | ERR1022355.contigs.RAST.CDS.904 | -
VALTA: Valine Transaminase | 2-Oxoglutarate + L-valine ⇌ 3-methyl-2-oxobutanoate + L-glutamate | cytoplasm | 2.6.1.42, 2.6.1.6 | ERR1022355.contigs.RAST.CDS.422 | -
ILETA: Isoleucine Transaminase | 2-Oxoglutarate + L-isoleucine ⇌ 3-methyl-2-oxopentanoate + L-glutamate | cytoplasm | 2.6.1.42 | ERR1022355.contigs.RAST.CDS.422 | -
OIVD3: 2-oxoisovalerate dehydrogenase (acylating; 3-methyl-2-oxopentanoate) | 3-methyl-2-oxopentanoate + CoA + NAD+ → 2-methylbutanoyl-CoA(4-) + CO2 + NADH | cytoplasm | 1.2.1.25 | - | -
ACOAD20: (S)-2-methylbutanoyl-CoA:oxygen 2,3-oxidoreductase | 2 2-methylbutanoyl-CoA(4-) + O2 → 2 2-methylcrotonoyl-CoA(4-) + 2 H2O | cytoplasm | 1.3.8.1 | ERR1022355.contigs.RAST.CDS.538 or ERR1022355.contigs.RAST.CDS.10 or ERR1022355.contigs.RAST.CDS.3023 | -
LEUTA: Leucine Transaminase | 2-Oxoglutarate + L-leucine ⇌ 4-methyl-2-oxopentanoate + L-glutamate | cytoplasm | 2.6.1.42, 2.6.1.6, 2.6.1.67 | ERR1022355.contigs.RAST.CDS.422 | -
OIVD1r: 2-oxoisovalerate dehydrogenase (acylating; 4-methyl-2-oxopentaoate) | 4-methyl-2-oxopentanoate + CoA + NAD+ ⇌ CO2 + Isovaleryl-CoA + NADH | cytoplasm | 1.2.1.25 | - | -
DHAD2: Dihydroxy-acid dehydratase (2,3-dihydroxy-3-methylpentanoate) | (R)-2,3-Dihydroxy-3-methylpentanoate → 3-methyl-2-oxopentanoate + H2O | cytoplasm | 4.2.1.9 | ERR1022355.contigs.RAST.CDS.1946 or ERR1022355.contigs.RAST.CDS.2474 | -
HIBD: 3 hydroxyisobutyrate dehydrogenase | 3-hydroxy-2-methylpropanoate + NAD+ → 2-methyl-3-oxopropanoate + H+ + NADH | cytoplasm | 1.1.1.31 | ERR1022355.contigs.RAST.CDS.124 | -
IPMDr: 3-isopropylmalate dehydrogenase (EC 1.1.1.85) | 3-Carboxy-2-hydroxy-4-methylpentanoate + NAD+ ⇌ 3-Carboxy-4-methyl-2-oxopentanoate + H+ + NADH | cytoplasm | 1.1.1.85 | ERR1022355.contigs.RAST.CDS.901 | -
IPPMIa: 3-isopropylmalate dehydratase | 3-Carboxy-2-hydroxy-4-methylpentanoate ⇌ 2-Isopropylmaleate + H2O | cytoplasm | 4.2.1.33 | ERR1022355.contigs.RAST.CDS.902 or ERR1022355.contigs.RAST.CDS.771 or ERR1022355.contigs.RAST.CDS.903 or ((ERR1022355.contigs.RAST.CDS.771 or ERR1022355.contigs.RAST.CDS.903) and ERR1022355.contigs.RAST.CDS.902) | -
IPPMIb: 2-isopropylmalate hydratase | 2-Isopropylmaleate + H2O ⇌ 3-Carboxy-3-hydroxy-4-methylpentanoate | cytoplasm | 4.2.1.33 | ERR1022355.contigs.RAST.CDS.902 or ERR1022355.contigs.RAST.CDS.771 or ERR1022355.contigs.RAST.CDS.903 or (ERR1022355.contigs.RAST.CDS.902 and (ERR1022355.contigs.RAST.CDS.771 or ERR1022355.contigs.RAST.CDS.903)) | -
KARA1: ketol-acid reductoisomerase (2,3-dihydroxy-3-methylbutanoate) | (R)-2,3-Dihydroxy-3-methylbutanoate + NADP+ ⇌ (S)-2-Acetolactate + H+ + NADPH | cytoplasm | 1.1.1.86 | ERR1022355.contigs.RAST.CDS.1945 | -
ALACI: (S)-2-Acetolactate isomerase | (S)-2-Acetolactate ⇌ 2-Oxo-3-hydroxyisovalerate | cytoplasm | 5.4.99.3, 1.1.1.86 | ERR1022355.contigs.RAST.CDS.1945 | -
KARA3: ketol-acid reductoisomerase (2,3-dihydroxy-3-methylbutanoate) | (R)-2,3-Dihydroxy-3-methylbutanoate + NADP+ ⇌ 2-Oxo-3-hydroxyisovalerate + H+ + NADPH | cytoplasm | 1.1.1.86 | ERR1022355.contigs.RAST.CDS.1945 | -
MACCOAT: 2-Methylacetyl-CoA thiolase | 2-methylacetoacetyl-CoA(4-) + CoA → Acetyl-CoA + Propanoyl-CoA | cytoplasm | 2.3.1.16 | ERR1022355.contigs.RAST.CDS.125 or ERR1022355.contigs.RAST.CDS.314 | -